One subsystem of Gut microbiome atlas model msp_0271, a genome-scale metabolic model of [Eubacterium] sp. CAG:180 (metagenomic species pangenome msp_0271): 3 reactions.
The model file names no subsystems; reactions are grouped by the subsystem or pathway that their identifiers have in BiGG, VMH, KEGG or MetaCyc, so a group may be only a fragment of its pathway.

- ATP + CoA + H+ + 4-Hydroxyphenylacetate => PPi + AMP + 4-Hydroxyphenylacetyl-CoA in the cytosol. 4-Hydroxyphenylacetate:CoA ligase (AMP-forming) (EC 6.2.1.30, 6.2.1.-), no gene assigned.
- 4-Hydroxy-enol-phenylpyruvate => p-hydroxyphenylpyruvate in the cytosol. 3-(4-Hydroxyphenyl)pyruvate keto-enol-isomerase (EC 5.3.2.1), no gene assigned.
- NADH + H+ + 3,4-Dihydroxymandelaldehyde => NAD + 3,4-Dihydroxyphenylethyleneglycol in the cytosol. 3,4-Dihydroxyphenylethyleneglycol:NAD+ oxidoreductase (EC 1.1.1.1), no gene assigned.

Subsystem: Tyrosine metabolism